Reactions with no subsystem in Komagataella phaffii GS115 (part 58 of 128)
Subsystem of pcSecPichia (edkerk/pcSecYeastSpecies), a genome-scale metabolic model of Komagataella phaffii GS115. It holds 18061 reactions and 849 genes.

9710. 3-hydroxyacyl-CoA dehydratase (3-hydroxyhexacosyl-CoA), peroxisomal (ECOAH11p_no_1_fwd)
   (S)-3-Hydroxyhexacosyl-CoA → H2O + trans-hexacosa-2-enoyl-CoA  (peroxisome)
   Genes: PAS_chr2-1_0776

9711. 3-hydroxyacyl-CoA dehydratase (3-hydroxyhexacosyl-CoA), peroxisomal (ECOAH11p_no_2_rvs)
   H2O + trans-hexacosa-2-enoyl-CoA → (S)-3-Hydroxyhexacosyl-CoA  (peroxisome)
   Genes: PAS_chr4_0338

9712. 3-hydroxyacyl-CoA dehydratase (3-hydroxyhexacosyl-CoA), peroxisomal (ECOAH11p_no_2_fwd)
   (S)-3-Hydroxyhexacosyl-CoA → H2O + trans-hexacosa-2-enoyl-CoA  (peroxisome)
   Genes: PAS_chr4_0338

9713. 3-hydroxyacyl-CoA dehydrogenase (3-oxohexacosyl-CoA), peroxisomal (HACD10p_no_1_fwd)
   NAD+ + (S)-3-Hydroxyhexacosyl-CoA → H+ + NADH + 3-Oxohexacosyl-CoA  (peroxisome)
   Genes: PAS_chr4_0368

9714. acetyl-CoA acyltransferase (tetracosanoyl-CoA), peroxisomal (ACACT9p_no_1_fwd)
   CoA + 3-Oxohexacosyl-CoA → Acetyl-CoA + Tetracosanoyl-CoA  (peroxisome)
   Genes: PAS_chr2-2_0267

9715. peroxisomal acyl-CoA thioesterase (PTE12x_no_1_fwd)
   H2O + Tetracosanoyl-CoA → CoA + H+ + tetracosanoate  (peroxisome)
   Genes: PAS_chr2-1_0545

9716. fatty-acid--CoA ligase (n-C24:0), peroxisomal (FACOAL240p_no_1_fwd)
   CoA + ATP + tetracosanoate → Diphosphate + AMP + Tetracosanoyl-CoA  (peroxisome)
   Genes: PAS_chr1-4_0080

9717. Docosanoyl-CoA[x]:oxygen 2-oxidoreductase (ACOAO24p_no_1_fwd)
   Oxygen + Tetracosanoyl-CoA → H2O2 + trans-Tetracosa-2-enoyl-CoA  (peroxisome)
   Genes: PAS_chr1-4_0538

9718. 3-hydroxyacyl-CoA dehydratase (3-hydroxyisobutyryl-CoA) (mitochondria) (ECOAH12p_no_1_fwd)
   H2O + trans-Tetracosa-2-enoyl-CoA → 3-Hydroxytetracosanoyl-CoA  (peroxisome)
   Genes: PAS_chr4_0338

9719. (S)-3-Hydroxydocosanoyl-CoA:NAD+ oxidoreductase (HACDp24_no_1_fwd)
   NAD+ + 3-Hydroxytetracosanoyl-CoA → H+ + NADH + 3-oxotetracosanoyl-CoA  (peroxisome)
   Genes: PAS_chr4_0368

9720. Docosanoyl-CoA:acetyl-CoA C-acyltransferase (KATp24_no_1_fwd)
   CoA + 3-oxotetracosanoyl-CoA → Acetyl-CoA + Docosanoyl-CoA  (peroxisome)
   Genes: PAS_chr1-4_0538

9721. Docosanoyl-CoA[x]:oxygen 2-oxidoreductase (ACOAO22p_no_1_fwd)
   Oxygen + Docosanoyl-CoA → H2O2 + trans-Docosa-2-enoyl-CoA  (peroxisome)
   Genes: PAS_chr1-4_0538

9722. (S)-3-Hydroxydocosanoyl-CoA hydro-lyase (ECOAH10p_no_1_fwd)
   H2O + trans-Docosa-2-enoyl-CoA → 3-Hydroxydocosanoyl-CoA  (peroxisome)
   Genes: PAS_chr4_0338

9723. (S)-3-Hydroxydocosanoyl-CoA:NAD+ oxidoreductase (HACDp22_no_1_fwd)
   NAD+ + 3-Hydroxydocosanoyl-CoA → H+ + NADH + 3-oxodocosanoyl-CoA  (peroxisome)
   Genes: PAS_chr4_0368

9724. Docosanoyl-CoA:acetyl-CoA C-acyltransferase (KATp22_no_1_fwd)
   CoA + 3-oxodocosanoyl-CoA → Acetyl-CoA + Eicosanoyl-CoA  (peroxisome)
   Genes: PAS_chr1-4_0538

9725. Eicosanoyl-CoA:oxygen 2-oxidoreductase (ACOAO20p_no_1_fwd)
   Oxygen + Eicosanoyl-CoA → H2O2 + trans-Eicosa-2-enoyl-CoA  (peroxisome)
   Genes: PAS_chr1-4_0538

9726. (S)-3-Hydroxyeicosanoyl-CoA hydro-lyase (ECOAH9p_no_1_fwd)
   H2O + trans-Eicosa-2-enoyl-CoA → 3-Hydroxyeicosanoyl-CoA  (peroxisome)
   Genes: PAS_chr4_0338

9727. (S)-3-Hydroxyeicosanoyl-CoA:NAD+ oxidoreductase (HACDp20_no_1_fwd)
   NAD+ + 3-Hydroxyeicosanoyl-CoA → H+ + NADH + 3-oxoicosanoyl-CoA  (peroxisome)
   Genes: PAS_chr4_0368

9728. Eicosanoyl-CoA:acetyl-CoA C-acyltransferase (KATp20_no_1_fwd)
   CoA + 3-oxoicosanoyl-CoA → Acetyl-CoA + Stearoyl-CoA  (peroxisome)
   Genes: PAS_chr1-4_0538

9729. (S)-3-Hydroxyeicosanoyl-CoA:NAD+ oxidoreductase (HACDp20_no_2_fwd)
   NAD+ + 3-Hydroxyeicosanoyl-CoA → H+ + NADH + 3-oxoicosanoyl-CoA  (peroxisome)
   Genes: PAS_chr4_0988

9730. (S)-3-Hydroxydocosanoyl-CoA:NAD+ oxidoreductase (HACDp22_no_2_fwd)
   NAD+ + 3-Hydroxydocosanoyl-CoA → H+ + NADH + 3-oxodocosanoyl-CoA  (peroxisome)
   Genes: PAS_chr4_0988

9731. (S)-3-Hydroxydocosanoyl-CoA:NAD+ oxidoreductase (HACDp24_no_2_fwd)
   NAD+ + 3-Hydroxytetracosanoyl-CoA → H+ + NADH + 3-oxotetracosanoyl-CoA  (peroxisome)
   Genes: PAS_chr4_0988

9732. acetyl-CoA acyltransferase (tetracosanoyl-CoA), peroxisomal (ACACT9p_no_2_fwd)
   CoA + 3-Oxohexacosyl-CoA → Acetyl-CoA + Tetracosanoyl-CoA  (peroxisome)
   Genes: PAS_chr2-1_0776

9733. acetyl-CoA acyltransferase (tetracosanoyl-CoA), peroxisomal (ACACT9p_no_3_fwd)
   CoA + 3-Oxohexacosyl-CoA → Acetyl-CoA + Tetracosanoyl-CoA  (peroxisome)
   Genes: PAS_chr1-3_0016

9734. 3-hydroxyacyl-CoA dehydrogenase (3-oxohexacosyl-CoA), peroxisomal (HACD10p_no_1_rvs)
   H+ + NADH + 3-Oxohexacosyl-CoA → NAD+ + (S)-3-Hydroxyhexacosyl-CoA  (peroxisome)
   Genes: PAS_chr4_0368

9735. 3-hydroxyacyl-CoA dehydrogenase (3-oxohexacosyl-CoA), peroxisomal (HACD10p_no_2_fwd)
   NAD+ + (S)-3-Hydroxyhexacosyl-CoA → H+ + NADH + 3-Oxohexacosyl-CoA  (peroxisome)
   Genes: PAS_chr4_0988

9736. 3-hydroxyacyl-CoA dehydrogenase (3-oxohexacosyl-CoA), peroxisomal (HACD10p_no_2_rvs)
   H+ + NADH + 3-Oxohexacosyl-CoA → NAD+ + (S)-3-Hydroxyhexacosyl-CoA  (peroxisome)
   Genes: PAS_chr4_0988

9737. 3-hydroxyacyl-CoA dehydrogenase (3-oxohexacosyl-CoA), peroxisomal (HACD10p_no_3_fwd)
   NAD+ + (S)-3-Hydroxyhexacosyl-CoA → H+ + NADH + 3-Oxohexacosyl-CoA  (peroxisome)
   Genes: PAS_chr2-1_0776

9738. 3-hydroxyacyl-CoA dehydrogenase (3-oxohexacosyl-CoA), peroxisomal (HACD10p_no_3_rvs)
   H+ + NADH + 3-Oxohexacosyl-CoA → NAD+ + (S)-3-Hydroxyhexacosyl-CoA  (peroxisome)
   Genes: PAS_chr2-1_0776

9739. 1-diphosphoinositol-2,3,4,5,6-pentakisphosphate diphosphohydrolase (PMI23456PH_no_1_fwd)
   H2O + 1-diphosinositol pentakisphosphate → 2 H+ + Phosphate + myo-Inositol hexakisphosphate  (cytoplasm)
   Genes: PAS_chr1-1_0005

9740. 1-diphosphoinositol-2,3,4,5,6-pentakisphosphate synthase (PMI23456PS_no_1_fwd)
   H+ + ATP + myo-Inositol hexakisphosphate → ADP + 1-diphosinositol pentakisphosphate  (cytoplasm)
   Genes: PAS_chr1-1_0005

9741. 1-diphosphoinositol-2,3,4,5,6-pentakisphosphate kinase (1,5-bis(diphospho)inositol-2,3,4,6-tetrakisphosphate forming) (DPMI2346PS1_no_1_fwd)
   ATP + 1-diphosinositol pentakisphosphate → ADP + 1,5-bis(diphospho)-1D-myo-inositol 2,3,4,6-tetrakisphosphate  (cytoplasm)
   Genes: PAS_chr1-1_0005

9742. 1,5-bis(diphospho)inositol-2,3,4,6-tetrakisphosphate hydrolase to 1-diphosphoinositol-2,3,4,5,6-pentakisphosphate (DPMI2346PH1_no_1_fwd)
   H2O + 1,5-bis(diphospho)-1D-myo-inositol 2,3,4,6-tetrakisphosphate → H+ + Phosphate + 1-diphosinositol pentakisphosphate  (cytoplasm)
   Genes: PAS_chr1-1_0005

9743. 1,5-bis(diphospho)inositol-2,3,4,6-tetrakisphosphate hydrolase (5-diphosphoinositol-1,2,3,4,6-pentakisphosphate forming) (DPMI2346PH5_no_1_fwd)
   H2O + 1,5-bis(diphospho)-1D-myo-inositol 2,3,4,6-tetrakisphosphate → H+ + Phosphate + 5-Diphosphoinositol pentakisphosphate  (cytoplasm)
   Genes: PAS_chr1-1_0005

9744. 5-diphosphoinositol-1,2,3,4,6-pentakisphosphate kinase (1,5-bis(diphospho)inositol-2,3,4,6-tetrakisphosphate forming) (DPMI2346PS5_no_1_fwd)
   ATP + 5-Diphosphoinositol pentakisphosphate → ADP + 1,5-bis(diphospho)-1D-myo-inositol 2,3,4,6-tetrakisphosphate  (cytoplasm)
   Genes: PAS_chr1-1_0005

9745. 5-diphosphoinositol-1,2,3,4,6-pentakisphosphate kinase (3,5-bis(diphospho)inositol-1,2,4,6-tetrakisphosphate forming) (DPMI1246PS5_no_1_fwd)
   ATP + 5-Diphosphoinositol pentakisphosphate → ADP + 3,5-bisdiphosphoinositol-1D-myo-inositol 2,3,4,6-tetrakisphosphate  (cytoplasm)
   Genes: PAS_chr1-1_0005

9746. 3,5-bis(diphospho)inositol-1,2,4,6-tetrakisphosphate hydrolase (3-diphosphoinositol-1,2,4,5,6-pentakisphosphate forming) (DPMI1246PH3_no_1_fwd)
   H2O + 3,5-bisdiphosphoinositol-1D-myo-inositol 2,3,4,6-tetrakisphosphate → H+ + Phosphate + 5-diphospho-1D-myo-inositol pentakisphosphate  (cytoplasm)
   Genes: PAS_chr1-1_0005

9747. 3-diphosphoinositol-2,3,4,5,6-pentakisphosphate diphosphohydrolase (PMI12456PH_no_1_fwd)
   H2O + 5-diphospho-1D-myo-inositol pentakisphosphate → 2 H+ + Phosphate + myo-Inositol hexakisphosphate  (cytoplasm)
   Genes: PAS_chr1-1_0005

9748. 3-diphosphoinositol-2,3,4,5,6-pentakisphosphate synthase (PMI12456PS_no_1_fwd)
   H+ + ATP + myo-Inositol hexakisphosphate → ADP + 5-diphospho-1D-myo-inositol pentakisphosphate  (cytoplasm)
   Genes: PAS_chr1-1_0005

9749. 3-diphosphoinositol-1,2,4,5,6-pentakisphosphate kinase (3,5-bis(diphospho)inositol-1,2,4,6-tetrakisphosphate forming) (DPMI1246PS3_no_1_fwd)
   ATP + 5-diphospho-1D-myo-inositol pentakisphosphate → ADP + 3,5-bisdiphosphoinositol-1D-myo-inositol 2,3,4,6-tetrakisphosphate  (cytoplasm)
   Genes: PAS_chr1-1_0005

9750. 3,5-bis(diphospho)inositol-1,2,4,6-tetrakisphosphate hydrolase (5-diphosphoinositol-1,2,3,4,6-pentakisphosphate forming) (DPMI1246PH5_no_1_fwd)
   H2O + 3,5-bisdiphosphoinositol-1D-myo-inositol 2,3,4,6-tetrakisphosphate → H+ + Phosphate + 5-Diphosphoinositol pentakisphosphate  (cytoplasm)
   Genes: PAS_chr1-1_0005

9751. 5-diphosphoinositol-1,2,3,4,6-pentakisphosphate diphosphohydrolase (PMI12346PH_no_1_fwd)
   H2O + 5-Diphosphoinositol pentakisphosphate → 2 H+ + Phosphate + myo-Inositol hexakisphosphate  (cytoplasm)
   Genes: PAS_chr3_0281

9752. 5-diphosphoinositol-1,2,3,4,6-pentakisphosphate synthase (PMI12346PS_no_1_fwd)
   H+ + ATP + myo-Inositol hexakisphosphate → ADP + 5-Diphosphoinositol pentakisphosphate  (cytoplasm)
   Genes: PAS_chr1-4_0293

9753. adentylate kinase (ITP), mitochondrial (ADK4m_no_1_fwd)
   AMP + ITP → ADP + IDP  (mitochondrion)
   Genes: PAS_chr2-1_0111

9754. adentylate kinase (ITP), mitochondrial (ADK4m_no_1_rvs)
   ADP + IDP → AMP + ITP  (mitochondrion)
   Genes: PAS_chr2-1_0111

9755. L-allo-threonine dehydrogenase (ATHRDHr_no_1_fwd)
   NADP + L-Allo-threonine → H+ + NADPH + L-2-Amino-3-oxobutanoate  (cytoplasm)
   Genes: PAS_chr3_0349

9756. L-allo-threonine dehydrogenase (ATHRDHr_no_1_rvs)
   H+ + NADPH + L-2-Amino-3-oxobutanoate → NADP + L-Allo-threonine  (cytoplasm)
   Genes: PAS_chr3_0349

9757. L-allo-Threonine Aldolase (THRA2i_no_1_fwd)
   L-Allo-threonine → Glycine + Acetaldehyde  (cytoplasm)
   Genes: PAS_chr4_0112

9758. dihydrofolate reductase, mitochondrial (DHFRim_no_1_fwd)
   H+ + NADPH + 7,8-Dihydrofolate → NADP + Tetrahydrofolate  (mitochondrion)
   Genes: PAS_chr1-4_0697

9759. Itaconate--CoA ligase (ADP-forming), mitochondrial (ITCOALm_no_1_fwd)
   ATP + CoA + Itaconate → Phosphate + ADP + Itaconyl-CoA  (mitochondrion)
   Genes: PAS_chr2-2_0407 and PAS_chr3_0831

9760. Itaconate--CoA ligase (ADP-forming), mitochondrial (ITCOALm_no_1_rvs)
   Phosphate + ADP + Itaconyl-CoA → ATP + CoA + Itaconate  (mitochondrion)
   Genes: PAS_chr2-2_0407 and PAS_chr3_0831

9761. diphosphoinositol-1,3,4,6-tetrakisphosphate diphosphohydrolase (PMI1346PH_no_1_fwd)
   H2O + Diphosphoinositol tetrakisphosphate → H+ + Phosphate + 1D-myo-Inositol 1,3,4,5,6-pentakisphosphate  (cytoplasm)
   Genes: PAS_chr3_0281

9762. diphosphoinositol-1,3,4,6-tetrakisphosphate synthase (PMI1346PS_no_1_fwd)
   ATP + 1D-myo-Inositol 1,3,4,5,6-pentakisphosphate → ADP + Diphosphoinositol tetrakisphosphate  (cytoplasm)
   Genes: PAS_chr1-4_0293

9763. purine-nucleoside phosphorylase (Adenosine), mitochondrial (PUNP1m_no_1_fwd)
   Phosphate + Adenosine → Adenine + alpha-D-Ribose 1-phosphate  (mitochondrion)
   Genes: PAS_chr1-1_0132

9764. purine-nucleoside phosphorylase (Adenosine), mitochondrial (PUNP1m_no_1_rvs)
   Adenine + alpha-D-Ribose 1-phosphate → Phosphate + Adenosine  (mitochondrion)
   Genes: PAS_chr1-1_0132

9765. purine-nucleoside phosphorylase (Guanosine), mitochondrial (PUNP3m_no_1_rvs)
   alpha-D-Ribose 1-phosphate + Guanine → Phosphate + Guanosine  (mitochondrion)
   Genes: PAS_chr1-1_0132

9766. purine-nucleoside phosphorylase (Guanosine), mitochondrial (PUNP3m_no_1_fwd)
   Phosphate + Guanosine → alpha-D-Ribose 1-phosphate + Guanine  (mitochondrion)
   Genes: PAS_chr1-1_0132

9767. thioredoxin reductase (NADPH) (TRDRm_no_1_fwd)
   H+ + NADPH + Oxidized thioredoxin → NADP + Reduced thioredoxin  (mitochondrion)
   Genes: PAS_chr2-2_0480

9768. hydrogen peroxide reductase (thioredoxin), mitochondrial (THIORDXm_no_1_fwd)
   H2O2 + Reduced thioredoxin → 2 H2O + Oxidized thioredoxin  (mitochondrion)
   Genes: PAS_chr4_0284

9769. thioredoxin reductase (NADPH) (TRDRm_no_2_fwd)
   H+ + NADPH + Oxidized thioredoxin → NADP + Reduced thioredoxin  (mitochondrion)
   Genes: PAS_chr4_0284

9770. hydrogen peroxide reductase (thioredoxin), mitochondrial (THIORDXm_no_2_fwd)
   H2O2 + Reduced thioredoxin → 2 H2O + Oxidized thioredoxin  (mitochondrion)
   Genes: PAS_chr3_0906

9771. hydrogen peroxide reductase (thioredoxin), mitochondrial (THIORDXm_no_1_rvs)
   2 H2O + Oxidized thioredoxin → H2O2 + Reduced thioredoxin  (mitochondrion)
   Genes: PAS_chr4_0284

9772. hydrogen peroxide reductase (thioredoxin), mitochondrial (THIORDXm_no_2_rvs)
   2 H2O + Oxidized thioredoxin → H2O2 + Reduced thioredoxin  (mitochondrion)
   Genes: PAS_chr3_0906

9773. CDP-Diacylglycerol synthetase, yeast-specific, mitochondrial (DASYNm_PP_no_1_fwd)
   H+ + CTP + Phosphatidate, yeast-specific → Diphosphate + CDP-diacylglycerol  (mitochondrion)
   Genes: PAS_chr2-2_0044

9774. CDP-Diacylglycerol synthetase, yeast-specific, mitochondrial (DASYNm_PP_no_1_rvs)
   Diphosphate + CDP-diacylglycerol → H+ + CTP + Phosphatidate, yeast-specific  (mitochondrion)
   Genes: PAS_chr2-2_0044

9775. CDP-diacylglycerol--serine O-phosphatidyltransferae, yeast-specific, mitochondrial (CDPDGPm_PP_no_1_fwd)
   Glycerol 3-phosphate + CDP-diacylglycerol → H+ + CMP + Phosphatidylglycerophosphate, yeast-specific  (mitochondrion)
   Genes: PAS_chr1-3_0238

9776. CDP-diacylglycerol--serine O-phosphatidyltransferae, yeast-specific, mitochondrial (CDPDGPm_PP_no_1_rvs)
   H+ + CMP + Phosphatidylglycerophosphate, yeast-specific → Glycerol 3-phosphate + CDP-diacylglycerol  (mitochondrion)
   Genes: PAS_chr1-3_0238

9777. glycerol-3-phosphate dehydrogenase (FAD), mitochondrial (G3PDm_no_1_fwd)
   FAD + Glycerol 3-phosphate → FADH2 + Dihydroxyacetone phosphate  (mitochondrion)
   Genes: PAS_chr3_0579

9778. glycerol-3-phosphate dehydrogenase (NAD), mitochondrial (G3PD1irm_no_1_fwd)
   H+ + NADH + Dihydroxyacetone phosphate → NAD+ + Glycerol 3-phosphate  (mitochondrion)
   Genes: PAS_chr2-2_0111

9779. hydrogen peroxide reductase (thioredoxin), peroxisomal (THIORDXp_no_1_fwd)
   H2O2 + Reduced thioredoxin → 2 H2O + Oxidized thioredoxin  (peroxisome)
   Genes: PAS_chr4_0284

9780. hydrogen peroxide reductase (thioredoxin), peroxisomal (THIORDXp_no_1_rvs)
   2 H2O + Oxidized thioredoxin → H2O2 + Reduced thioredoxin  (peroxisome)
   Genes: PAS_chr4_0284

9781. hydrogen peroxide reductase (thioredoxin), peroxisomal (THIORDXp_no_2_fwd)
   H2O2 + Reduced thioredoxin → 2 H2O + Oxidized thioredoxin  (peroxisome)
   Genes: PAS_chr1-4_0659

9782. hydrogen peroxide reductase (thioredoxin), peroxisomal (THIORDXp_no_2_rvs)
   2 H2O + Oxidized thioredoxin → H2O2 + Reduced thioredoxin  (peroxisome)
   Genes: PAS_chr1-4_0659

9783. Electron transfer flavoprotein-ubiquinone oxidoreductase (ETFQO_no_1_fwd)
   Ubiquinone-6 + Reduced electron-transferring flavoprotein → Ubiquinol-6 + Electron-transferring flavoprotein  (mitochondrion)
   Genes: PAS_chr1-4_0058

9784. Electron transfer flavoprotein-ubiquinone oxidoreductase (ETFQO_no_1_rvs)
   Ubiquinol-6 + Electron-transferring flavoprotein → Ubiquinone-6 + Reduced electron-transferring flavoprotein  (mitochondrion)
   Genes: PAS_chr1-4_0058

9785. Phosphatidylinositol glycan (H6MTg_no_1_fwd)
   Dolichyl phosphate D-mannose + G00149 → H+ + Dolichyl phosphate + G00140  (Golgi)
   Genes: PAS_chr2-2_0125

9786. Phosphatidylinositol glycan (H6MTg_no_1_rvs)
   H+ + Dolichyl phosphate + G00140 → Dolichyl phosphate D-mannose + G00149  (Golgi)
   Genes: PAS_chr2-2_0125

9787. nitric oxide dioxygenase (NODOx_no_1_fwd)
   2 Oxygen + NADH + 2 Nitric oxide → H+ + NAD+ + 2 Nitrate  (cytoplasm)
   Genes: PAS_chr1-4_0188

9788. nitric oxide dioxygenase (NODOx_no_1_rvs)
   H+ + NAD+ + 2 Nitrate → 2 Oxygen + NADH + 2 Nitric oxide  (cytoplasm)
   Genes: PAS_chr1-4_0188

9789. oxalosuccinate carboxy-lyase (2-oxoglutarate-forming) (OSUCCCL_no_1_fwd)
   H+ + Oxalosuccinate → CO2 + 2-Oxoglutarate  (cytoplasm)
   Genes: PAS_chr2-1_0580 and PAS_chr1-1_0233

9790. 5,6,7,8-Tetrahydrofolate:NADP+ oxidoreductase (FOLR_no_1_fwd)
   2 H+ + 2 NADPH + Folate → 2 NADP + Tetrahydrofolate  (mitochondrion)
   Genes: PAS_chr1-4_0697

9791. dihydoorotic acid dehydrogenase (DHORDm_no_1_fwd)
   Oxygen + (S)-Dihydroorotate → H2O2 + Orotate  (mitochondrion)
   Genes: PAS_chr2-2_0021

9792. dihydoorotic acid dehydrogenase (DHORDm_no_1_rvs)
   H2O2 + Orotate → Oxygen + (S)-Dihydroorotate  (mitochondrion)
   Genes: PAS_chr2-2_0021

9793. Isocitrate:NADP+ oxidoreductase (ICDOXSUC_no_1_fwd)
   NADP + Isocitrate → H+ + NADPH + Oxalosuccinate  (cytoplasm)
   Genes: PAS_chr2-1_0580 and PAS_chr1-1_0233

9794. folate reductase (FOLR2m_no_1_fwd)
   NADP + 7,8-Dihydrofolate → H+ + NADPH + Folate  (mitochondrion)
   Genes: PAS_chr1-4_0697

9795. folate reductase (FOLR2m_no_1_rvs)
   H+ + NADPH + Folate → NADP + 7,8-Dihydrofolate  (mitochondrion)
   Genes: PAS_chr1-4_0697

9796. 3-Oxo-5alpha-steroid:(acceptor) delta4-oxidoreductase (3OASTO_no_1_fwd)
   NAD+ + 3-Oxo-5alpha-steroid → H+ + NADH + 3-Oxo-delta4-steroid  (cytoplasm)
   Genes: PAS_chr1-4_0673

9797. 3-Oxo-5alpha-steroid:(acceptor) delta4-oxidoreductase (3OASTO_no_1_rvs)
   H+ + NADH + 3-Oxo-delta4-steroid → NAD+ + 3-Oxo-5alpha-steroid  (cytoplasm)
   Genes: PAS_chr1-4_0673

9798. tRNA-uridine uracilmutase (RNAUUM_no_1_fwd)
   tRNA → tRNAP  (mitochondrion)
   Genes: PAS_chr2-1_0777

9799. tRNA-uridine uracilmutase (RNAUUM_no_1_rvs)
   tRNAP → tRNA  (mitochondrion)
   Genes: PAS_chr2-1_0777

9800. tRNA-uridine uracilmutase (RNAUUM_no_2_fwd)
   tRNA → tRNAP  (mitochondrion)
   Genes: PAS_chr4_0178

9801. tRNA-uridine uracilmutase (RNAUUM_no_2_rvs)
   tRNAP → tRNA  (mitochondrion)
   Genes: PAS_chr4_0178

9802. tRNA-uridine uracilmutase (RNAUUM_no_3_fwd)
   tRNA → tRNAP  (mitochondrion)
   Genes: PAS_chr2-1_0090

9803. tRNA-uridine uracilmutase (RNAUUM_no_3_rvs)
   tRNAP → tRNA  (mitochondrion)
   Genes: PAS_chr2-1_0090

9804. tRNA-uridine uracilmutase (TRNAPSURI_no_1_fwd)
   tRNA uridine → tRNA pseudouridine  (cytoplasm)
   Genes: PAS_chr1-4_0212

9805. tRNA-uridine uracilmutase (TRNAPSURI_no_1_rvs)
   tRNA pseudouridine → tRNA uridine  (cytoplasm)
   Genes: PAS_chr1-4_0212

9806. tRNA-uridine uracilmutase (TRNAPSURI_no_2_fwd)
   tRNA uridine → tRNA pseudouridine  (cytoplasm)
   Genes: PAS_chr1-3_0271

9807. tRNA-uridine uracilmutase (TRNAPSURI_no_2_rvs)
   tRNA pseudouridine → tRNA uridine  (cytoplasm)
   Genes: PAS_chr1-3_0271

9808. tRNA-uridine uracilmutase (TRNAPSURI_no_3_fwd)
   tRNA uridine → tRNA pseudouridine  (cytoplasm)
   Genes: PAS_chr2-1_0067

9809. tRNA-uridine uracilmutase (TRNAPSURI_no_3_rvs)
   tRNA pseudouridine → tRNA uridine  (cytoplasm)
   Genes: PAS_chr2-1_0067

9810. tRNA-uridine uracilmutase (TRNAPSURI_no_4_fwd)
   tRNA uridine → tRNA pseudouridine  (cytoplasm)
   Genes: PAS_chr2-2_0149

9811. tRNA-uridine uracilmutase (TRNAPSURI_no_4_rvs)
   tRNA pseudouridine → tRNA uridine  (cytoplasm)
   Genes: PAS_chr2-2_0149

9812. tRNA-uridine uracilmutase (TRNAPSURI_no_5_fwd)
   tRNA uridine → tRNA pseudouridine  (cytoplasm)
   Genes: PAS_chr3_1088

9813. tRNA-uridine uracilmutase (TRNAPSURI_no_5_rvs)
   tRNA pseudouridine → tRNA uridine  (cytoplasm)
   Genes: PAS_chr3_1088

9814. tRNA-uridine uracilmutase (TRNAPSURIm_no_1_fwd)
   tRNA uridine → tRNA pseudouridine  (mitochondrion)
   Genes: PAS_chr2-1_0777

9815. tRNA-uridine uracilmutase (TRNAPSURIm_no_1_rvs)
   tRNA pseudouridine → tRNA uridine  (mitochondrion)
   Genes: PAS_chr2-1_0777

9816. tRNA-uridine uracilmutase (TRNAPSURIm_no_2_fwd)
   tRNA uridine → tRNA pseudouridine  (mitochondrion)
   Genes: PAS_chr4_0178

9817. tRNA-uridine uracilmutase (TRNAPSURIm_no_2_rvs)
   tRNA pseudouridine → tRNA uridine  (mitochondrion)
   Genes: PAS_chr4_0178

9818. (5-L-glutamyl)-peptide:amino-acid 5-glutamyltransferase (GLUAATRANS_no_1_fwd)
   (5-L-Glutamyl)-peptide + Amino acid → Peptide + 5-L-Glutamyl amino acid  (cytoplasm)
   Genes: PAS_chr3_0561

9819. (5-L-glutamyl)-peptide:amino-acid 5-glutamyltransferase (GLUAATRANS_no_1_rvs)
   Peptide + 5-L-Glutamyl amino acid → (5-L-Glutamyl)-peptide + Amino acid  (cytoplasm)
   Genes: PAS_chr3_0561

9820. 4a-hydroxytetrahydrobiopterin hydro-lyase (4HTHBDH_no_1_fwd)
   4a-Hydroxytetrahydrobiopterin → H2O + Dihydrobiopterin  (cytoplasm)
   Genes: PAS_chr1-4_0110

9821. 4a-hydroxytetrahydrobiopterin hydro-lyase (4HTHBDH_no_1_rvs)
   H2O + Dihydrobiopterin → 4a-Hydroxytetrahydrobiopterin  (cytoplasm)
   Genes: PAS_chr1-4_0110

9822. Hydrolase (BTNCBXLH_no_1_fwd)
   2 H2O + Holo-[carboxylase] → 2 Peptide + N6-D-Biotinyl-L-lysine  (cytoplasm)
   Genes: PAS_chr1-4_0187 Closed in the default model.

9823. Biotinyl-5'-AMP:apo-[carboxylase] ligase (AMP-forming) (BTNAPOCL_no_1_fwd)
   Biotinyl-5'-AMP + Apo-[carboxylase] → AMP + Holo-[carboxylase]  (cytoplasm)
   Genes: PAS_chr3_0569 Closed in the default model.

9824. glucosaminylphosphatidyl inositol acetyltransferase (GPIAT_no_1_fwd)
   D-glucosaminylphosphatidylinositol + Palmitoyl-CoA → G00145 + CoA  (endoplasmic reticulum)
   Genes: PAS_chr3_0369

9825. glucosaminylphosphatidyl inositol acetyltransferase (GPIAT_no_1_rvs)
   G00145 + CoA → D-glucosaminylphosphatidylinositol + Palmitoyl-CoA  (endoplasmic reticulum)
   Genes: PAS_chr3_0369

9826. glucosaminylphosphatidyl inositol acetyltransferase (GPIAT_no_2_fwd)
   D-glucosaminylphosphatidylinositol + Palmitoyl-CoA → G00145 + CoA  (endoplasmic reticulum)
   Genes: PAS_chr3_0454

9827. glucosaminylphosphatidyl inositol acetyltransferase (GPIAT_no_2_rvs)
   G00145 + CoA → D-glucosaminylphosphatidylinositol + Palmitoyl-CoA  (endoplasmic reticulum)
   Genes: PAS_chr3_0454

9828. dolichyl-phosphate-mannose-protein mannosyltransferase (OGLYCOS_no_2_fwd)
   Dolichyl phosphate D-mannose → Dolichyl phosphate + H+ + (Man)1 (Ser/Thr)1  (endoplasmic reticulum)
   Genes: PAS_chr2-1_0212

9829. dolichyl-phosphate-mannose-protein mannosyltransferase (OGLYCOS_no_3_fwd)
   Dolichyl phosphate D-mannose → Dolichyl phosphate + H+ + (Man)1 (Ser/Thr)1  (endoplasmic reticulum)
   Genes: PAS_chr4_0777

9830. dolichyl-phosphate-mannose-protein mannosyltransferase (OGLYCOS_no_4_fwd)
   Dolichyl phosphate D-mannose → Dolichyl phosphate + H+ + (Man)1 (Ser/Thr)1  (endoplasmic reticulum)
   Genes: PAS_chr1-1_0286

9831. 3-sulfolactate:NAD+ oxidoreductase (SLD_no_1_fwd)
   H+ + NADH + 3-Sulfopyruvate → NAD+ + 3-Sulfolactate  (cytoplasm)
   Genes: PAS_chr2-1_0360

9832. 3-sulfolactate:NAD+ oxidoreductase (SLD_no_1_rvs)
   NAD+ + 3-Sulfolactate → H+ + NADH + 3-Sulfopyruvate  (cytoplasm)
   Genes: PAS_chr2-1_0360

9833. alpha-mannosidase (16MANASE_no_1_fwd)
   H2O + (GlcNAc)1(Man)3 → (GlcNAc)1(Man)2 + D-Mannose  (vacuole)
   Genes: PAS_chr4_0790

9834. alpha-mannosidase (16MANASE_no_1_rvs)
   (GlcNAc)1(Man)2 + D-Mannose → H2O + (GlcNAc)1(Man)3  (vacuole)
   Genes: PAS_chr4_0790

9835. aconitase (ACONT_no_1_fwd)
   Citrate → Isocitrate  (cytoplasm)
   Genes: PAS_chr1-3_0104

9836. aconitase (ACONT_no_1_rvs)
   Isocitrate → Citrate  (cytoplasm)
   Genes: PAS_chr1-3_0104

9837. isocitrate dehydrogenase (NADP) (ICDHy_no_1_fwd)
   NADP + Isocitrate → CO2 + 2-Oxoglutarate + NADPH  (cytoplasm)
   Genes: PAS_chr2-1_0580

9838. Isocitrate lyase (ICL_no_1_fwd)
   Isocitrate → Glyoxylate + Succinate  (cytoplasm)
   Genes: PAS_chr1-4_0338

9839. biotin-[acetyl-CoA-carboxylase] ligase (BACCL_no_1_fwd)
   H+ + ATP + Biotin → Diphosphate + Biotinyl-5'-AMP  (cytoplasm)
   Genes: PAS_chr3_0569

9840. biotin synthase (BTSr_no_1_fwd)
   Dethiobiotin + Sulfur → 2 H+ + Biotin  (cytoplasm)
   Genes: PAS_chr1-3_0052

9841. biotin synthase (BTSr_no_1_rvs)
   2 H+ + Biotin → Dethiobiotin + Sulfur  (cytoplasm)
   Genes: PAS_chr1-3_0052

9842. NAPRTase, mitochondrial (NAPRTm_no_1_fwd)
   H+ + Nicotinate + 5-Phospho-alpha-D-ribose 1-diphosphate → Diphosphate + Nicotinate D-ribonucleotide  (mitochondrion)
   Genes: PAS_chr2-1_0221

9843. nicotinamidase, reversible, mitochondrial (NNAMrm_no_1_fwd)
   H2O + Nicotinamide → Ammonium + Nicotinate  (mitochondrion)
   Genes: PAS_chr3_0361

9844. nicotinamidase, reversible, mitochondrial (NNAMrm_no_1_rvs)
   Ammonium + Nicotinate → H2O + Nicotinamide  (mitochondrion)
   Genes: PAS_chr3_0361

9845. L-rhamnose dehydrogenase (RMNDH_no_1_fwd)
   NAD+ + L-rhamnose → H+ + NADH + L-rhamnono-1,4-lactone  (cytoplasm)
   Genes: PAS_chr4_0338

9846. L-rhamnose dehydrogenase (RMNDH_no_1_rvs)
   H+ + NADH + L-rhamnono-1,4-lactone → NAD+ + L-rhamnose  (cytoplasm)
   Genes: PAS_chr4_0338

9847. L-rhamnonic acid lactonase (RHAMLAC_no_1_fwd)
   H2O + L-rhamnono-1,4-lactone → H+ + L-rhamnonate  (cytoplasm)
   Genes: PAS_chr4_0339

9848. L-rhamnonic acid lactonase (RHAMLAC_no_1_rvs)
   H+ + L-rhamnonate → H2O + L-rhamnono-1,4-lactone  (cytoplasm)
   Genes: PAS_chr4_0339

9849. L-rhamnonate dehydratase (RHAMDH_no_1_fwd)
   L-rhamnonate → H2O + 2-keto-3-deoxy-L-rhamnonate  (cytoplasm)
   Genes: PAS_chr1-4_0075

9850. 2-keto-3-deoxy-L-rhamnonate aldolase (KDRALD_no_1_fwd)
   2-keto-3-deoxy-L-rhamnonate → Pyruvate + L-Lactaldehyde  (cytoplasm)
   Genes: PAS_chr4_0341

9851. FACOAL260_no_1_fwd_complex_formation
   PAS_chr2-1_0785_folding → FACOAL260_no_1_fwd_complex  (cytoplasm)

9852. FACOAL260_no_2_fwd_complex_formation
   PAS_chr4_0352_folding → FACOAL260_no_2_fwd_complex  (cytoplasm)

9853. NDPK10_no_1_fwd_complex_formation
   PAS_chr2-2_0059_folding → NDPK10_no_1_fwd_complex  (cytoplasm)

9854. NDPK10_no_1_rvs_complex_formation
   PAS_chr2-2_0059_folding → NDPK10_no_1_rvs_complex  (cytoplasm)

9855. SPHK21c_no_1_fwd_complex_formation
   PAS_chr3_0399_folding → SPHK21c_no_1_fwd_complex  (cytoplasm)

9856. PHEPYRAT_no_1_fwd_complex_formation
   PAS_chr4_0147_folding → PHEPYRAT_no_1_fwd_complex  (cytoplasm)

9857. PHEPYRAT_no_1_rvs_complex_formation
   PAS_chr4_0147_folding → PHEPYRAT_no_1_rvs_complex  (cytoplasm)

9858. PHEPYRAT_no_3_fwd_complex_formation
   PAS_chr1-4_0608_folding → PHEPYRAT_no_3_fwd_complex  (cytoplasm)

9859. PHEPYRAT_no_3_rvs_complex_formation
   PAS_chr1-4_0608_folding → PHEPYRAT_no_3_rvs_complex  (cytoplasm)

9860. PHEPYRAT_no_4_fwd_complex_formation
   PAS_chr2-1_0684_folding → PHEPYRAT_no_4_fwd_complex  (cytoplasm)

9861. PHEPYRAT_no_4_rvs_complex_formation
   PAS_chr2-1_0684_folding → PHEPYRAT_no_4_rvs_complex  (cytoplasm)

9862. PHEPYRAT_no_5_fwd_complex_formation
   PAS_chr4_0974_folding → PHEPYRAT_no_5_fwd_complex  (cytoplasm)

9863. PHEPYRAT_no_5_rvs_complex_formation
   PAS_chr4_0974_folding → PHEPYRAT_no_5_rvs_complex  (cytoplasm)

9864. PYDXNDH_no_1_fwd_complex_formation
   PAS_chr4_0550_folding → PYDXNDH_no_1_fwd_complex  (cytoplasm)

9865. PYDXNDH_no_2_fwd_complex_formation
   PAS_chr1-1_0448_folding → PYDXNDH_no_2_fwd_complex  (cytoplasm)

9866. PYDXS_no_1_fwd_complex_formation
   PAS_chr1-4_0392_folding → PYDXS_no_1_fwd_complex  (cytoplasm)

9867. PYDXS_no_2_fwd_complex_formation
   PAS_chr1-4_0393_folding → PYDXS_no_2_fwd_complex  (cytoplasm)

9868. TYRPYRAT_no_1_fwd_complex_formation
   PAS_chr4_0147_folding → TYRPYRAT_no_1_fwd_complex  (cytoplasm)

9869. TYRPYRAT_no_1_rvs_complex_formation
   PAS_chr4_0147_folding → TYRPYRAT_no_1_rvs_complex  (cytoplasm)

9870. TYRPYRAT_no_3_fwd_complex_formation
   PAS_chr1-4_0608_folding → TYRPYRAT_no_3_fwd_complex  (cytoplasm)

9871. TYRPYRAT_no_3_rvs_complex_formation
   PAS_chr1-4_0608_folding → TYRPYRAT_no_3_rvs_complex  (cytoplasm)

9872. TYRPYRAT_no_4_fwd_complex_formation
   PAS_chr2-1_0684_folding → TYRPYRAT_no_4_fwd_complex  (cytoplasm)

9873. TYRPYRAT_no_4_rvs_complex_formation
   PAS_chr2-1_0684_folding → TYRPYRAT_no_4_rvs_complex  (cytoplasm)

9874. TYRPYRAT_no_5_fwd_complex_formation
   PAS_chr4_0974_folding → TYRPYRAT_no_5_fwd_complex  (cytoplasm)

9875. TYRPYRAT_no_5_rvs_complex_formation
   PAS_chr4_0974_folding → TYRPYRAT_no_5_rvs_complex  (cytoplasm)

9876. HCO3DH_no_1_fwd_complex_formation
   PAS_chr4_0578_folding → HCO3DH_no_1_fwd_complex  (cytoplasm)

9877. HCO3DH_no_1_rvs_complex_formation
   PAS_chr4_0578_folding → HCO3DH_no_1_rvs_complex  (cytoplasm)

9878. FACOAL180p_no_1_fwd_complex_formation
   PAS_chr4_0352_folding → FACOAL180p_no_1_fwd_complex  (cytoplasm)

9879. FACOAL181p_no_1_fwd_complex_formation
   PAS_chr4_0352_folding → FACOAL181p_no_1_fwd_complex  (cytoplasm)

9880. FACOAL182p_no_1_fwd_complex_formation
   PAS_chr4_0352_folding → FACOAL182p_no_1_fwd_complex  (cytoplasm)

9881. FACOAL183p_no_1_fwd_complex_formation
   PAS_chr4_0352_folding → FACOAL183p_no_1_fwd_complex  (cytoplasm)

9882. FACOAL240_no_1_fwd_complex_formation
   PAS_chr2-1_0785_folding → FACOAL240_no_1_fwd_complex  (cytoplasm)

9883. FACOAL240_no_2_fwd_complex_formation
   PAS_chr4_0352_folding → FACOAL240_no_2_fwd_complex  (cytoplasm)

9884. POLYPPX_no_1_fwd_complex_formation
   PAS_chr2-1_0101_folding → POLYPPX_no_1_fwd_complex  (cytoplasm)

9885. PI34BP4P_PP_no_2_fwd_complex_formation
   PAS_chr2-1_0178_folding → PI34BP4P_PP_no_2_fwd_complex  (cytoplasm)

9886. AASAD2_no_1_fwd_complex_formation
   PAS_chr1-4_0153_folding → AASAD2_no_1_fwd_complex  (cytoplasm)

9887. G6PDA_no_1_fwd_complex_formation
   PAS_chr2-1_0626_folding → G6PDA_no_1_fwd_complex  (cytoplasm)

9888. HYPOE_no_1_fwd_complex_formation
   PAS_chr1-4_0144_folding → HYPOE_no_1_fwd_complex  (cytoplasm)

9889. HYPOE_no_2_fwd_complex_formation
   PAS_chr2-1_0273_folding → HYPOE_no_2_fwd_complex  (cytoplasm)

9890. PYDAMK_no_1_fwd_complex_formation
   PAS_chr1-4_0144_folding → PYDAMK_no_1_fwd_complex  (cytoplasm)

9891. PYDAMK_no_2_fwd_complex_formation
   PAS_chr2-1_0273_folding → PYDAMK_no_2_fwd_complex  (cytoplasm)

9892. PYDXK_no_1_fwd_complex_formation
   PAS_chr1-4_0144_folding → PYDXK_no_1_fwd_complex  (cytoplasm)

9893. PYDXK_no_2_fwd_complex_formation
   PAS_chr2-1_0273_folding → PYDXK_no_2_fwd_complex  (cytoplasm)

9894. PYDXNK_no_1_fwd_complex_formation
   PAS_chr1-4_0144_folding → PYDXNK_no_1_fwd_complex  (cytoplasm)

9895. PYDXNK_no_2_fwd_complex_formation
   PAS_chr2-1_0273_folding → PYDXNK_no_2_fwd_complex  (cytoplasm)

9896. ARAB1D1_no_1_fwd_complex_formation
   PAS_chr2-1_0775_folding → ARAB1D1_no_1_fwd_complex  (cytoplasm)

9897. DNMPPA_no_1_fwd_complex_formation
   PAS_chr4_0405_folding → DNMPPA_no_1_fwd_complex  (cytoplasm)

9898. FAO182p_even_even_no_4_fwd_complex_formation
   PAS_chr2-2_0267_folding → FAO182p_even_even_no_4_fwd_complex  (cytoplasm)

9899. FAO182p_even_odd_no_4_fwd_complex_formation
   PAS_chr2-2_0267_folding → FAO182p_even_odd_no_4_fwd_complex  (cytoplasm)

9900. FAO182p_odd_odd_no_3_fwd_complex_formation
   PAS_chr2-2_0267_folding → FAO182p_odd_odd_no_3_fwd_complex  (cytoplasm)

9901. SBTD_D2_no_1_fwd_complex_formation
   PAS_chr1-1_0490_folding → SBTD_D2_no_1_fwd_complex  (cytoplasm)

9902. SBTD_L_no_1_fwd_complex_formation
   PAS_chr1-1_0490_folding → SBTD_L_no_1_fwd_complex  (cytoplasm)

9903. SBTR_no_1_fwd_complex_formation
   PAS_chr3_0744_folding → SBTR_no_1_fwd_complex  (cytoplasm)

9904. PDXPHT_no_1_fwd_complex_formation
   PAS_chr1-4_0144_folding → PDXPHT_no_1_fwd_complex  (cytoplasm)

9905. PDXPHT_no_2_fwd_complex_formation
   PAS_chr2-1_0273_folding → PDXPHT_no_2_fwd_complex  (cytoplasm)

9906. 4HTHRS_no_1_fwd_complex_formation
   PAS_chr2-1_0269_folding → 4HTHRS_no_1_fwd_complex  (cytoplasm)

9907. AASAD1_no_1_fwd_complex_formation
   PAS_chr1-4_0153_folding → AASAD1_no_1_fwd_complex  (cytoplasm)

9908. ACSm_no_1_fwd_complex_formation
   PAS_chr2-1_0767_folding → ACSm_no_1_fwd_complex  (cytoplasm)

9909. ACSp_no_1_fwd_complex_formation
   PAS_chr2-1_0767_folding → ACSp_no_1_fwd_complex  (cytoplasm)

9910. ACt2e_no_1_fwd_complex_formation
   PAS_chr3_0606_folding → ACt2e_no_1_fwd_complex  (cytoplasm)

9911. ADK1_no_1_fwd_complex_formation
   PAS_chr3_0257_folding → ADK1_no_1_fwd_complex  (cytoplasm)

9912. ADK1_no_1_rvs_complex_formation
   PAS_chr3_0257_folding → ADK1_no_1_rvs_complex  (cytoplasm)

9913. ADK3_no_1_fwd_complex_formation
   PAS_chr3_0257_folding → ADK3_no_1_fwd_complex  (cytoplasm)

9914. ADK3_no_1_rvs_complex_formation
   PAS_chr3_0257_folding → ADK3_no_1_rvs_complex  (cytoplasm)

9915. ADK4_no_1_fwd_complex_formation
   PAS_chr3_0257_folding → ADK4_no_1_fwd_complex  (cytoplasm)

9916. ADK4_no_1_rvs_complex_formation
   PAS_chr3_0257_folding → ADK4_no_1_rvs_complex  (cytoplasm)

9917. AHSERL_no_1_fwd_complex_formation
   PAS_chr4_0330_folding → AHSERL_no_1_fwd_complex  (cytoplasm)

9918. ALDD20xm_no_2_fwd_complex_formation
   PAS_chr3_0987_folding → ALDD20xm_no_2_fwd_complex  (cytoplasm)

9919. ALDD20xm_no_3_fwd_complex_formation
   PAS_chr4_0043_folding → ALDD20xm_no_3_fwd_complex  (cytoplasm)

9920. ALDD20xm_no_4_fwd_complex_formation
   PAS_chr4_0470_folding → ALDD20xm_no_4_fwd_complex  (cytoplasm)

9921. ALDD20y_no_2_fwd_complex_formation
   PAS_chr3_0987_folding → ALDD20y_no_2_fwd_complex  (cytoplasm)

9922. ALDD20y_no_3_fwd_complex_formation
   PAS_chr4_0043_folding → ALDD20y_no_3_fwd_complex  (cytoplasm)

9923. ALDD20y_no_4_fwd_complex_formation
   PAS_chr4_0470_folding → ALDD20y_no_4_fwd_complex  (cytoplasm)

9924. ALDD20ym_no_2_fwd_complex_formation
   PAS_chr3_0987_folding → ALDD20ym_no_2_fwd_complex  (cytoplasm)

9925. ALDD20ym_no_3_fwd_complex_formation
   PAS_chr4_0043_folding → ALDD20ym_no_3_fwd_complex  (cytoplasm)

9926. ALDD20ym_no_4_fwd_complex_formation
   PAS_chr4_0470_folding → ALDD20ym_no_4_fwd_complex  (cytoplasm)

9927. ALDD2y_no_2_fwd_complex_formation
   PAS_chr3_0987_folding → ALDD2y_no_2_fwd_complex  (cytoplasm)

9928. ALDD2y_no_3_fwd_complex_formation
   PAS_chr4_0043_folding → ALDD2y_no_3_fwd_complex  (cytoplasm)

9929. ALDD2y_no_4_fwd_complex_formation
   PAS_chr4_0470_folding → ALDD2y_no_4_fwd_complex  (cytoplasm)

9930. ALDD2ym_no_2_fwd_complex_formation
   PAS_chr3_0987_folding → ALDD2ym_no_2_fwd_complex  (cytoplasm)

9931. ALDD2ym_no_3_fwd_complex_formation
   PAS_chr4_0043_folding → ALDD2ym_no_3_fwd_complex  (cytoplasm)

9932. ALDD2ym_no_4_fwd_complex_formation
   PAS_chr4_0470_folding → ALDD2ym_no_4_fwd_complex  (cytoplasm)

9933. AMID_no_2_fwd_complex_formation
   PAS_chr3_0283_folding → AMID_no_2_fwd_complex  (cytoplasm)

9934. AMID2_no_1_fwd_complex_formation
   PAS_chr3_0283_folding → AMID2_no_1_fwd_complex  (cytoplasm)

9935. ARABR_no_1_fwd_complex_formation
   PAS_chr2-1_0573_folding → ARABR_no_1_fwd_complex  (cytoplasm)

9936. ARABR_no_2_fwd_complex_formation
   PAS_chr3_0744_folding → ARABR_no_2_fwd_complex  (cytoplasm)

9937. ARMT_no_1_fwd_complex_formation
   PAS_chr1-3_0033_folding → ARMT_no_1_fwd_complex  (cytoplasm)

9938. ATHRDHr_no_1_fwd_complex_formation
   PAS_chr3_0349_folding → ATHRDHr_no_1_fwd_complex  (cytoplasm)

9939. ATHRDHr_no_1_rvs_complex_formation
   PAS_chr3_0349_folding → ATHRDHr_no_1_rvs_complex  (cytoplasm)

9940. ATPATF2_no_1_fwd_complex_formation
   PAS_chr1-1_0323_folding → ATPATF2_no_1_fwd_complex  (cytoplasm)

9941. ATPATF3_no_1_fwd_complex_formation
   PAS_chr1-1_0323_folding → ATPATF3_no_1_fwd_complex  (cytoplasm)

9942. CYSTLp_no_1_fwd_complex_formation
   PAS_chr2-1_0358_folding → CYSTLp_no_1_fwd_complex  (cytoplasm)

9943. DCYTD_no_1_fwd_complex_formation
   PAS_chr3_0726_folding → DCYTD_no_1_fwd_complex  (cytoplasm)

9944. DHFRim_no_1_fwd_complex_formation
   PAS_chr1-4_0697_folding → DHFRim_no_1_fwd_complex  (cytoplasm)

9945. DHPSm_no_1_fwd_complex_formation
   PAS_chr2-2_0302_folding → DHPSm_no_1_fwd_complex  (cytoplasm)

9946. DPGM_no_1_fwd_complex_formation
   PAS_chr3_0826_folding → DPGM_no_1_fwd_complex  (cytoplasm)

9947. DPGM_no_1_rvs_complex_formation
   PAS_chr3_0826_folding → DPGM_no_1_rvs_complex  (cytoplasm)

9948. DRBK_no_1_fwd_complex_formation
   PAS_chr3_0604_folding → DRBK_no_1_fwd_complex  (cytoplasm)

9949. DROPPRy_no_1_fwd_complex_formation
   PAS_chr3_0156_folding → DROPPRy_no_1_fwd_complex  (cytoplasm)

9950. DRTPPD_no_1_fwd_complex_formation
   PAS_chr1-3_0239_folding → DRTPPD_no_1_fwd_complex  (cytoplasm)

9951. DXHPScm_no_1_fwd_complex_formation
   PAS_chr1-3_0211_folding → DXHPScm_no_1_fwd_complex  (cytoplasm)

9952. EHGLATp_no_1_fwd_complex_formation
   PAS_chr4_0974_folding → EHGLATp_no_1_fwd_complex  (cytoplasm)

9953. FACOAL100p_no_1_fwd_complex_formation
   PAS_chr4_0352_folding → FACOAL100p_no_1_fwd_complex  (cytoplasm)

9954. FACOAL120p_no_1_fwd_complex_formation
   PAS_chr4_0352_folding → FACOAL120p_no_1_fwd_complex  (cytoplasm)

9955. FACOAL140_no_1_fwd_complex_formation
   PAS_chr2-1_0785_folding → FACOAL140_no_1_fwd_complex  (cytoplasm)

9956. FACOAL140p_no_1_fwd_complex_formation
   PAS_chr4_0352_folding → FACOAL140p_no_1_fwd_complex  (cytoplasm)

9957. FACOAL141_no_1_fwd_complex_formation
   PAS_chr2-1_0785_folding → FACOAL141_no_1_fwd_complex  (cytoplasm)

9958. FACOAL141p_no_1_fwd_complex_formation
   PAS_chr4_0352_folding → FACOAL141p_no_1_fwd_complex  (cytoplasm)

9959. FACOAL160p_no_1_fwd_complex_formation
   PAS_chr4_0352_folding → FACOAL160p_no_1_fwd_complex  (cytoplasm)

9960. FACOAL161_no_1_fwd_complex_formation
   PAS_chr2-1_0785_folding → FACOAL161_no_1_fwd_complex  (cytoplasm)

9961. FACOAL161p_no_1_fwd_complex_formation
   PAS_chr4_0352_folding → FACOAL161p_no_1_fwd_complex  (cytoplasm)

9962. FACOAL80p_no_1_fwd_complex_formation
   PAS_chr4_0352_folding → FACOAL80p_no_1_fwd_complex  (cytoplasm)

9963. FAO141p_even_no_4_fwd_complex_formation
   PAS_chr2-2_0267_folding → FAO141p_even_no_4_fwd_complex  (cytoplasm)

9964. FAO141p_odd_no_3_fwd_complex_formation
   PAS_chr2-2_0267_folding → FAO141p_odd_no_3_fwd_complex  (cytoplasm)

9965. FAO161p_even_no_4_fwd_complex_formation
   PAS_chr2-2_0267_folding → FAO161p_even_no_4_fwd_complex  (cytoplasm)

9966. FAO161p_odd_no_3_fwd_complex_formation
   PAS_chr2-2_0267_folding → FAO161p_odd_no_3_fwd_complex  (cytoplasm)

9967. FAO181p_even_no_4_fwd_complex_formation
   PAS_chr2-2_0267_folding → FAO181p_even_no_4_fwd_complex  (cytoplasm)

9968. FAO181p_odd_no_3_fwd_complex_formation
   PAS_chr2-2_0267_folding → FAO181p_odd_no_3_fwd_complex  (cytoplasm)

9969. FOLD3m_no_1_fwd_complex_formation
   PAS_chr2-2_0302_folding → FOLD3m_no_1_fwd_complex  (cytoplasm)

9970. G5SD2_no_1_fwd_complex_formation
   PAS_chr4_0665_folding → G5SD2_no_1_fwd_complex  (cytoplasm)